One subsystem of Path2Models BMID000000141899, a genome-scale metabolic model of Clostridium sp. (strain SY8519): 5 reactions and 13 genes.
The model assigns no subsystems; reactions are grouped by the KEGG pathway of their KEGG reaction, so a group may be only a fragment of its pathway. Arrows are two-way because the pipeline did not curate directions.

reaction | equation | compartment | EC | gene rule | PMID
Acetyl-CoA:acetyl-CoA C-acetyltransferase | CoA + acetoacetyl-CoA(4-) <=> 2 acetyl-CoA(4-) | intracellular | 2.3.1.16, 2.3.1.9 | CXIVA_00940 or CXIVA_10600 or CXIVA_14350 or CXIVA_14550 or CXIVA_16790 | -
(S)-3-Hydroxybutanoyl-CoA hydro-lyase | H2O + crotonoyl-CoA(4-) <=> (S)-3-hydroxybutanoyl-CoA(4-) | intracellular | 4.2.1.-, 4.2.1.116, 4.2.1.17, 4.2.1.55 | CXIVA_05400 or MetaCyc_GHDR_1104_MONOMER | -
(S)-3-Hydroxybutanoyl-CoA:NAD+ oxidoreductase | H(+) + NADH(2-) + acetoacetyl-CoA(4-) <=> (S)-3-hydroxybutanoyl-CoA(4-) + NAD(+) | intracellular | 1.1.1.157, 1.1.1.211, 1.1.1.35 | CXIVA_02430 or CXIVA_09410 or CXIVA_14540 or CXIVA_16800 | -
5-Hydroxyindoleacetaldehyde:NAD+ oxidoreductase | 2 H(+) + NADH(2-) + (5-hydroxyindol-3-yl)acetate <=> (5-hydroxyindol-3-yl)acetaldehyde + H2O + NAD(+) | intracellular | 1.2.1.3 | MetaCyc_GHDR_1644_MONOMER or MetaCyc_GHDR_2676_MONOMER | -
Indole-3-acetaldehyde:NAD+ oxidoreductase | H2O + indole-3-acetaldehyde + NAD(+) <=> 2 H(+) + NADH(2-) + indole-3-acetate | intracellular | 1.2.1.3 | MetaCyc_GHDR_1644_MONOMER or MetaCyc_GHDR_2676_MONOMER | -

Genes: CXIVA_00940, CXIVA_10600, CXIVA_14350, CXIVA_14550, CXIVA_16790, CXIVA_05400, MetaCyc_GHDR_1104_MONOMER, CXIVA_02430, CXIVA_09410, CXIVA_14540, CXIVA_16800, MetaCyc_GHDR_1644_MONOMER, MetaCyc_GHDR_2676_MONOMER

Subsystem: Tryptophan metabolism